# Carbon metabolism - Bacillus sp. SB49
KEGG pathway basb01200
Organism: Bacillus sp. SB49 (Prokaryotes > Bacteria > Bacilli > Bacillus)
Genes are placed on KEGG's reference pathway by orthology. The organism may not use every step.
Class: Pathway map

Pentose phosphate pathway (Pentose phosphate cycle) (module M00004, complete in this genome)
Step 1: beta-D-Glucose 6-phosphate => D-Glucono-1,5-lactone 6-phosphate. beta-D-Glucose 6-phosphate + NADP+ <=> D-Glucono-1,5-lactone 6-phosphate + NADPH + H+ (R02736, EC 1.1.1.363, 1.1.1.49). Catalysed by glucose-6-phosphate 1-dehydrogenase: M662_16710. Alternatively: beta-D-Glucose 6-phosphate + NAD+ <=> D-Glucono-1,5-lactone 6-phosphate + NADH + H+ (R10907, EC 1.1.1.363). Catalysed by glucose-6-phosphate 1-dehydrogenase: M662_16710.
Step 2: D-Glucono-1,5-lactone 6-phosphate => 6-Phospho-D-gluconate. D-Glucono-1,5-lactone 6-phosphate + H2O <=> 6-Phospho-D-gluconate (R02035, EC 3.1.1.31). Catalysed by 6-phosphogluconolactonase: M662_16485.
Step 3: 6-Phospho-D-gluconate => D-Ribulose 5-phosphate. 6-Phospho-D-gluconate + NADP+ <=> D-Ribulose 5-phosphate + CO2 + NADPH + H+ (R01528, EC 1.1.1.44). Catalysed by 6-phosphogluconate dehydrogenase: gndA (M662_16705). Alternatively: 6-Phospho-D-gluconate + NAD+ <=> D-Ribulose 5-phosphate + CO2 + NADH + H+ (R10221, EC 1.1.1.343). Catalysed by 6-phosphogluconate dehydrogenase: gndA.
Step 4: D-Ribulose 5-phosphate <=> D-Xylulose 5-phosphate (R01529, EC 5.1.3.1). Catalysed by ribulose-phosphate 3-epimerase: M662_08900, M662_19175.
Step 5: From the product of step 3: D-Ribulose 5-phosphate <=> D-Ribose 5-phosphate. D-Ribose 5-phosphate <=> D-Ribulose 5-phosphate (R01056, EC 5.3.1.6). Catalysed by ribose 5-phosphate isomerase A: rpiA (M662_02775), rpiA (M662_17945); ribose 5-phosphate isomerase B: rpiB (M662_17330).
Step 6: D-Ribose 5-phosphate + D-Xylulose 5-phosphate <=> Sedoheptulose 7-phosphate + D-Glyceraldehyde 3-phosphate. Sedoheptulose 7-phosphate + D-Glyceraldehyde 3-phosphate <=> D-Ribose 5-phosphate + D-Xylulose 5-phosphate (R01641, EC 2.2.1.1). Catalysed by transketolase: tkt (M662_02490), tkt (M662_09680).
Step 7: Sedoheptulose 7-phosphate + D-Glyceraldehyde 3-phosphate <=> D-Erythrose 4-phosphate + D-Fructose 6-phosphate (R08575, EC 2.2.1.2). Catalysed by transaldolase: fsa (M662_17400).
Step 8: D-Erythrose 4-phosphate + D-Xylulose 5-phosphate <=> D-Fructose 6-phosphate + D-Glyceraldehyde 3-phosphate. D-Fructose 6-phosphate + D-Glyceraldehyde 3-phosphate <=> D-Erythrose 4-phosphate + D-Xylulose 5-phosphate (R01067, EC 2.2.1.1). Catalysed by transketolase: tkt.
Step 9: D-Fructose 6-phosphate <=> alpha-D-Glucose 6-phosphate. alpha-D-Glucose 6-phosphate <=> D-Fructose 6-phosphate (R13199, EC 5.3.1.9). Catalysed by glucose-6-phosphate isomerase: M662_13740.
Step 10: alpha-D-Glucose 6-phosphate <=> beta-D-Glucose 6-phosphate (R02739, EC 5.3.1.9). Catalysed by glucose-6-phosphate isomerase: M662_13740.

Glycolysis (Embden-Meyerhof pathway), glucose => pyruvate (module M00001, complete in this genome)
Step 1: alpha-D-Glucose => alpha-D-Glucose 6-phosphate. ATP + alpha-D-Glucose <=> ADP + alpha-D-Glucose 6-phosphate (R01786, EC 2.7.1.2). Catalysed by glucokinase: M662_11865, M662_16965.
Step 2: alpha-D-Glucose 6-phosphate <=> D-Fructose 6-phosphate. Reaction R13199 (M662_13740), as in step 9 of module M00004.
Step 3: D-Fructose 6-phosphate => D-Fructose 1,6-bisphosphate. ATP + D-Fructose 6-phosphate <=> ADP + D-Fructose 1,6-bisphosphate (R00756, EC 2.7.1.11). Catalysed by 6-phosphofructokinase 1: M662_02710, pfkA (M662_13195); ATP-dependent phosphofructokinase / diphosphate-dependent phosphofructokinase: M662_16405.
Step 4: D-Fructose 1,6-bisphosphate <=> Glycerone phosphate + D-Glyceraldehyde 3-phosphate (R01068, EC 4.1.2.13). Catalysed by fructose-bisphosphate aldolase, class I: M662_02725; fructose-bisphosphate aldolase, class II: M662_16395, fba (M662_17405).
Step 5: Glycerone phosphate <=> D-Glyceraldehyde 3-phosphate. D-Glyceraldehyde 3-phosphate <=> Glycerone phosphate (R01015, EC 5.3.1.1). Catalysed by triosephosphate isomerase (TIM): M662_14260.
Step 6: D-Glyceraldehyde 3-phosphate <=> 3-Phospho-D-glyceroyl phosphate. D-Glyceraldehyde 3-phosphate + Orthophosphate + NAD+ <=> 3-Phospho-D-glyceroyl phosphate + NADH + H+ (R01061, EC 1.2.1.12, 1.2.1.59). Catalysed by glyceraldehyde 3-phosphate dehydrogenase (phosphorylating): gap (M662_14270); glyceraldehyde-3-phosphate dehydrogenase (NAD(P)+) (phosphorylating): M662_13115. Alternatively: D-Glyceraldehyde 3-phosphate + Orthophosphate + NADP+ <=> 3-Phospho-D-glyceroyl phosphate + NADPH + H+ (R01063, EC 1.2.1.59). Catalysed by glyceraldehyde-3-phosphate dehydrogenase (NAD(P)+) (phosphorylating): M662_13115.
Step 7: 3-Phospho-D-glyceroyl phosphate <=> 3-Phospho-D-glycerate. ATP + 3-Phospho-D-glycerate <=> ADP + 3-Phospho-D-glyceroyl phosphate (R01512, EC 2.7.2.3). Catalysed by phosphoglycerate kinase: M662_14265.
Step 8: 3-Phospho-D-glycerate <=> 2-Phospho-D-glycerate. 2-Phospho-D-glycerate <=> 3-Phospho-D-glycerate (R01518, EC 5.4.2.11, 5.4.2.12). Catalysed by 2,3-bisphosphoglycerate-dependent phosphoglycerate mutase: M662_09960, M662_16080; 2,3-bisphosphoglycerate-independent phosphoglycerate mutase: M662_14255.
Step 9: 2-Phospho-D-glycerate <=> Phosphoenolpyruvate. 2-Phospho-D-glycerate <=> Phosphoenolpyruvate + H2O (R00658, EC 4.2.1.11). Catalysed by enolase 1/2/3: eno (M662_14250).
Step 10: Phosphoenolpyruvate => Pyruvate. ATP + Pyruvate <=> ADP + Phosphoenolpyruvate (R00200, EC 2.7.1.40). Catalysed by pyruvate kinase: pyk (M662_13190).

Citrate cycle (TCA cycle, Krebs cycle) (module M00009, complete in this genome)
Step 1: Acetyl-CoA + Oxaloacetate <=> Citrate. Citrate + CoA <=> Acetyl-CoA + H2O + Oxaloacetate (R00351, EC 2.3.3.1, 2.3.3.5). Catalysed by citrate synthase: mmgD (M662_02595); 2-methylcitrate synthase: citZ (M662_13175).
Step 2: Citrate => Isocitrate. Citrate <=> cis-Aconitate + H2O (R01325, EC 4.2.1.3). Catalysed by aconitate hydratase A / 2-methylisocitrate dehydratase: acnA (M662_09715), M662_18060. Then: Isocitrate <=> cis-Aconitate + H2O (R01900, EC 4.2.1.3). Catalysed by aconitate hydratase A / 2-methylisocitrate dehydratase: acnA, M662_18060. Alternatively: Citrate <=> Isocitrate (R01324, EC 4.2.1.3). Catalysed by aconitate hydratase A / 2-methylisocitrate dehydratase: acnA, M662_18060.
Step 3: Isocitrate => 2-Oxoglutarate. Isocitrate + NADP+ <=> Oxalosuccinate + NADPH + H+ (R01899, EC 1.1.1.42). Catalysed by isocitrate dehydrogenase: icd (M662_13170). Then: Oxalosuccinate <=> 2-Oxoglutarate + CO2 (R00268, EC 1.1.1.42). Catalysed by isocitrate dehydrogenase: icd. Alternatively: Isocitrate + NADP+ <=> 2-Oxoglutarate + CO2 + NADPH + H+ (R00267, EC 1.1.1.42). Catalysed by isocitrate dehydrogenase: icd.
Step 4: 2-Oxoglutarate + Enzyme N6-(lipoyl)lysine => [Dihydrolipoyllysine-residue succinyltransferase] S-succinyldihydrolipoyllysine. 2-Oxoglutarate + Thiamin diphosphate <=> 3-Carboxy-1-hydroxypropyl-ThPP + CO2 (R00621, EC 1.2.4.2). Catalysed by 2-oxoglutarate dehydrogenase E1 component: M662_05070. Then: 3-Carboxy-1-hydroxypropyl-ThPP + Enzyme N6-(lipoyl)lysine <=> [Dihydrolipoyllysine-residue succinyltransferase] S-succinyldihydrolipoyllysine + Thiamin diphosphate (R03316, EC 1.2.4.2). Catalysed by 2-oxoglutarate dehydrogenase E1 component: M662_05070. Alternatively: 2-Oxoglutarate + Enzyme N6-(lipoyl)lysine <=> [Dihydrolipoyllysine-residue succinyltransferase] S-succinyldihydrolipoyllysine + CO2 (R01700, EC 1.2.4.2). Catalysed by 2-oxoglutarate dehydrogenase E1 component: M662_05070.
Step 5: [Dihydrolipoyllysine-residue succinyltransferase] S-succinyldihydrolipoyllysine => Succinyl-CoA + Enzyme N6-(dihydrolipoyl)lysine. Succinyl-CoA + Enzyme N6-(dihydrolipoyl)lysine <=> CoA + [Dihydrolipoyllysine-residue succinyltransferase] S-succinyldihydrolipoyllysine (R02570, EC 2.3.1.61). Catalysed by 2-oxoglutarate dehydrogenase E2 component (dihydrolipoamide succinyltransferase): odhB (M662_05075).
Step 6: Enzyme N6-(dihydrolipoyl)lysine => Enzyme N6-(lipoyl)lysine. Enzyme N6-(dihydrolipoyl)lysine + NAD+ <=> Enzyme N6-(lipoyl)lysine + NADH + H+ (R07618, EC 1.8.1.4). Catalysed by dihydrolipoyl dehydrogenase: lpdA (M662_08370), lpdA (M662_11555).
Step 7: Succinyl-CoA <=> Succinate. ATP + Succinate + CoA <=> ADP + Orthophosphate + Succinyl-CoA (R00405, EC 6.2.1.5). Catalysed by succinyl-CoA synthetase alpha subunit: sucD (M662_09125); succinyl-CoA synthetase beta subunit: sucC (M662_09120).
Step 8: Succinate <=> Fumarate. Quinone + Succinate <=> Hydroquinone + Fumarate (R02164, EC 1.3.5.1). Catalysed by succinate dehydrogenase flavoprotein subunit: sdhA (M662_12940); succinate dehydrogenase iron-sulfur subunit: sdhB (M662_12935); succinate dehydrogenase cytochrome b subunit: M662_12945.
Step 9: Fumarate <=> (S)-Malate. (S)-Malate <=> Fumarate + H2O (R01082, EC 4.2.1.2). Catalysed by fumarate hydratase, class II: fumC (M662_05405).
Step 10: (S)-Malate => Oxaloacetate. (S)-Malate + NAD+ <=> Oxaloacetate + NADH + H+ (R00342, EC 1.1.1.37). Catalysed by malate dehydrogenase: mdh (M662_13165). Alternatively: (S)-Malate + Quinone <=> Oxaloacetate + Hydroquinone (R00361, EC 1.1.5.4). Catalysed by malate dehydrogenase (quinone): M662_18970.

Methylcitrate cycle (module M00982, complete in this genome)
Step 1: Oxaloacetate + Propanoyl-CoA <=> 2-Methylcitrate. 2-Methylcitrate + CoA <=> Propanoyl-CoA + Oxaloacetate + H2O (R00931, EC 2.3.3.5). Catalysed by 2-methylcitrate synthase: citZ.
Step 2: 2-Methylcitrate => 2-Methyl-trans-aconitate. Reaction R11263. No gene is listed for this step.
Step 3: 2-Methyl-trans-aconitate => (Z)-But-2-ene-1,2,3-tricarboxylate. Reaction R11264. No gene is listed for this step.
Alternative to steps 2-3: 2-Methylcitrate => (Z)-But-2-ene-1,2,3-tricarboxylate. 2-Methylcitrate <=> (Z)-But-2-ene-1,2,3-tricarboxylate + H2O (R04424, EC 4.2.1.79). Catalysed by 2-methylcitrate dehydratase: M662_02590.
Step 4: (Z)-But-2-ene-1,2,3-tricarboxylate <=> (2S,3R)-3-Hydroxybutane-1,2,3-tricarboxylate. (2S,3R)-3-Hydroxybutane-1,2,3-tricarboxylate <=> (Z)-But-2-ene-1,2,3-tricarboxylate + H2O (R04425, EC 4.2.1.99). Catalysed by aconitate hydratase A / 2-methylisocitrate dehydratase: acnA, M662_18060.
Step 5: (2S,3R)-3-Hydroxybutane-1,2,3-tricarboxylate <=> Succinate. (2S,3R)-3-Hydroxybutane-1,2,3-tricarboxylate <=> Pyruvate + Succinate (R00409, EC 4.1.3.30). Catalysed by isocitrate/methylisocitrate lyase: aceA (M662_14105); methylisocitrate lyase: prpB (M662_02585).
Step 6: Succinate <=> Fumarate. Reaction R02164 (sdhA, sdhB, M662_12945), as in step 8 of module M00009.
Step 7: Fumarate <=> (S)-Malate. Reaction R01082 (fumC), as in step 9 of module M00009.
Step 8: (S)-Malate => Oxaloacetate. Reaction R00342 (mdh), as in step 10 of module M00009. Alternatively: Reaction R00361 (M662_18970), as in step 10 of module M00009.

Formaldehyde assimilation, ribulose monophosphate pathway (module M00345, complete in this genome)
Step 1: D-Ribulose 5-phosphate + Formaldehyde <=> D-arabino-Hex-3-ulose 6-phosphate (R05338, EC 4.1.2.43). Catalysed by 3-hexulose-6-phosphate synthase: M662_10855, hxlA (M662_15985).
Step 2: D-arabino-Hex-3-ulose 6-phosphate <=> D-Fructose 6-phosphate (R05339, EC 5.3.1.27). Catalysed by 6-phospho-3-hexuloisomerase: hxlB (M662_10850), hxlB (M662_15990), M662_19180.
Step 3: D-Fructose 6-phosphate => D-Fructose 1,6-bisphosphate. Reaction R00756 (M662_02710, pfkA, M662_16405), as in step 3 of module M00001.
Step 4: D-Fructose 1,6-bisphosphate <=> D-Glyceraldehyde 3-phosphate. Reaction R01068 (M662_02725, M662_16395, fba), as in step 4 of module M00001.

Glyoxylate cycle (module M00012, complete in this genome)
Step 1: Acetyl-CoA + Oxaloacetate <=> Citrate. Reaction R00351 (mmgD, citZ), as in step 1 of module M00009.
Step 2: Citrate => cis-Aconitate. Reaction R01325 (acnA, M662_18060), as in step 2 of module M00009.
Step 3: cis-Aconitate => Isocitrate. Reaction R01900 (acnA, M662_18060), as in step 2 of module M00009.
Step 4: Isocitrate => Glyoxylate. Isocitrate <=> Succinate + Glyoxylate (R00479, EC 4.1.3.1). Catalysed by isocitrate/methylisocitrate lyase: aceA.
Step 5: Acetyl-CoA + Glyoxylate <=> (S)-Malate. (S)-Malate + CoA <=> Acetyl-CoA + H2O + Glyoxylate (R00472, EC 2.3.3.9). Catalysed by malate synthase: aceB (M662_14110).
Step 6: (S)-Malate <=> Oxaloacetate. Reaction R00342 (mdh), as in step 10 of module M00009.

Glycine cleavage system (module M00621, complete in this genome)
Step 1: Glycine + Lipoylprotein <=> [Protein]-S8-aminomethyldihydrolipoyllysine + CO2 (R03425, EC 1.4.4.2). Catalysed by glycine cleavage system P protein (glycine dehydrogenase) subunit 1: M662_11770; glycine cleavage system P protein (glycine dehydrogenase) subunit 2: M662_11765.
Step 2: [Protein]-S8-aminomethyldihydrolipoyllysine + Tetrahydrofolate <=> Dihydrolipoylprotein + 5,10-Methylenetetrahydrofolate + Ammonia (R04125, EC 2.1.2.10). Catalysed by glycine cleavage system T protein (aminomethyltransferase): gcvT (M662_11775).
Step 3: Dihydrolipoylprotein => Lipoylprotein. Dihydrolipoylprotein + NAD+ <=> Lipoylprotein + NADH + H+ (R03815, EC 1.8.1.4). Catalysed by dihydrolipoyl dehydrogenase: lpdA.
Step 4: From the substrate of step 2: Glycine + Tetrahydrofolate => Ammonia + 5,10-Methylenetetrahydrofolate. Glycine + Tetrahydrofolate + NAD+ <=> 5,10-Methylenetetrahydrofolate + Ammonia + CO2 + NADH + H+ (R01221, EC 1.4.1.27). Catalysed by glycine cleavage system P protein (glycine dehydrogenase) subunit 1: M662_11770; glycine cleavage system P protein (glycine dehydrogenase) subunit 2: M662_11765; dihydrolipoyl dehydrogenase: lpdA; glycine cleavage system T protein (aminomethyltransferase): gcvT; glycine cleavage system H protein: gcvH (M662_13990).

Cysteine biosynthesis, serine => cysteine (module M00021, complete in this genome)
Step 1: L-Serine => O-Acetyl-L-serine. L-Serine + Acetyl-CoA <=> O-Acetyl-L-serine + CoA (R00586, EC 2.3.1.30). Catalysed by serine O-acetyltransferase: cysE (M662_00810).
Step 2: O-Acetyl-L-serine + Hydrogen sulfide => L-Cysteine. O-Acetyl-L-serine + Hydrogen sulfide <=> L-Cysteine + Acetate (R00897, EC 2.5.1.47). Catalysed by cysteine synthase: cysK (M662_00660), cysK (M662_18030).

Phosphate acetyltransferase-acetate kinase pathway, acetyl-CoA => acetate (module M00579, complete in this genome)
Step 1: Acetyl-CoA <=> Acetyl phosphate. Acetyl-CoA + Orthophosphate <=> CoA + Acetyl phosphate (R00230, EC 2.3.1.8). Catalysed by phosphate acetyltransferase: pta (M662_17550).
Step 2: Acetyl phosphate <=> Acetate. ATP + Acetate <=> ADP + Acetyl phosphate (R00315, EC 2.7.2.1). Catalysed by acetate kinase: M662_13305.

Semi-phosphorylative Entner-Doudoroff pathway, gluconate => glycerate-3P (module M00308, partly present)
Step 1: D-Gluconic acid => 2-Dehydro-3-deoxy-D-gluconate. Reaction R01538. No gene is listed for this step.
Step 2: 2-Dehydro-3-deoxy-D-gluconate => 2-Dehydro-3-deoxy-6-phospho-D-gluconate. ATP + 2-Dehydro-3-deoxy-D-gluconate <=> ADP + 2-Dehydro-3-deoxy-6-phospho-D-gluconate (R01541, EC 2.7.1.45). Catalysed by 2-dehydro-3-deoxygluconokinase: M662_02905, M662_10860, M662_15485.
Step 3: 2-Dehydro-3-deoxy-6-phospho-D-gluconate <=> D-Glyceraldehyde 3-phosphate + Pyruvate (R05605, EC 4.1.2.14). Catalysed by 2-dehydro-3-deoxyphosphogluconate aldolase / (4S)-4-hydroxy-2-oxoglutarate aldolase: M662_02910, M662_10845, eda (M662_15490).
Step 4: D-Glyceraldehyde 3-phosphate <=> 3-Phospho-D-glyceroyl phosphate. Reaction R01061 (gap, M662_13115), as in step 6 of module M00001. Alternatively: Reaction R01063 (M662_13115), as in step 6 of module M00001.
Step 5: 3-Phospho-D-glyceroyl phosphate <=> 3-Phospho-D-glycerate. Reaction R01512 (M662_14265), as in step 7 of module M00001.

Propanoyl-CoA metabolism, propanoyl-CoA => succinyl-CoA (module M00741, partly present)
Step 1: Propanoyl-CoA => (S)-Methylmalonyl-CoA. ATP + Propanoyl-CoA + HCO3- <=> ADP + Orthophosphate + (S)-Methylmalonyl-CoA (R01859, EC 6.4.1.3). Catalysed by propionyl-CoA carboxylase beta subunit: M662_02570, M662_11505.
Step 2: (S)-Methylmalonyl-CoA => (R)-Methylmalonyl-CoA. (R)-Methylmalonyl-CoA <=> (S)-Methylmalonyl-CoA (R02765, EC 5.1.99.1). Catalysed by methylmalonyl-CoA/ethylmalonyl-CoA epimerase: M662_01335.
Step 3: (R)-Methylmalonyl-CoA <=> Succinyl-CoA (R00833, EC 5.4.99.2). Catalysed by methylmalonyl-CoA mutase, N-terminal domain: M662_11515; methylmalonyl-CoA mutase, C-terminal domain: mce (M662_11510).

C4-dicarboxylic acid cycle, phosphoenolpyruvate carboxykinase type (module M00170, partly present)
Step 1: Phosphoenolpyruvate => Oxaloacetate. Orthophosphate + Oxaloacetate <=> H2O + Phosphoenolpyruvate + CO2 (R00345, EC 4.1.1.31). Catalysed by phosphoenolpyruvate carboxylase: ppc (M662_04035).
Step 2: Oxaloacetate <=> L-Aspartate. Reaction R00355. No gene is listed for this step.
Step 3: L-Aspartate <=> Oxaloacetate. Reaction R00355. No gene is listed for this step.
Step 4: Oxaloacetate => Phosphoenolpyruvate. ATP + Oxaloacetate <=> ADP + Phosphoenolpyruvate + CO2 (R00341, EC 4.1.1.49). Catalysed by phosphoenolpyruvate carboxykinase (ATP): pckA (M662_13610).

Further reactions
Acetyl-CoA => Malonyl-CoA. ATP + Acetyl-CoA + HCO3- <=> ADP + Orthophosphate + Malonyl-CoA (R00742, EC 6.4.1.2). Catalysed by acetyl-CoA carboxylase, biotin carboxylase subunit: M662_09810, accC (M662_11670); acetyl-CoA carboxylase carboxyl transferase subunit alpha: accA (M662_13200); acetyl-CoA carboxylase carboxyl transferase subunit beta: M662_13205; acetyl-CoA carboxylase biotin carboxyl carrier protein: M662_09815, accB (M662_11675).
3-Hydroxypropionyl-CoA => Propenoyl-CoA. 3-Hydroxypropionyl-CoA <=> Propenoyl-CoA + H2O (R03045, EC 4.2.1.116). Catalysed by 3-hydroxypropionyl-coenzyme A dehydratase: M662_15040.
Crotonoyl-CoA <=> (S)-3-Hydroxybutanoyl-CoA. (S)-3-Hydroxybutanoyl-CoA <=> Crotonoyl-CoA + H2O (R03026, EC 4.2.1.150). Catalysed by short-chain-enoyl-CoA hydratase: M662_09825.
(S)-3-Hydroxybutanoyl-CoA <=> Acetoacetyl-CoA. (S)-3-Hydroxybutanoyl-CoA + NAD+ <=> Acetoacetyl-CoA + NADH + H+ (R01975, EC 1.1.1.35). Catalysed by 3-hydroxyacyl-CoA dehydrogenase: M662_14010.
Acetoacetyl-CoA <=> Acetyl-CoA. 2 Acetyl-CoA <=> CoA + Acetoacetyl-CoA (R00238, EC 2.3.1.9). Catalysed by acetyl-CoA C-acetyltransferase: M662_15045, M662_15100, M662_17460.
(2S)-Ethylmalonyl-CoA <=> (2R)-Ethylmalonyl-CoA (R09979, EC 5.1.99.1). Catalysed by methylmalonyl-CoA/ethylmalonyl-CoA epimerase: M662_01335.
D-Erythrose 4-phosphate + Glycerone phosphate => Sedoheptulose 1,7-bisphosphate. Sedoheptulose 1,7-bisphosphate <=> Glycerone phosphate + D-Erythrose 4-phosphate (R01829, EC 4.1.2.13). Catalysed by fructose-bisphosphate aldolase, class I: M662_02725; fructose-bisphosphate aldolase, class II: M662_16395, fba.
Pyruvate => Oxaloacetate. ATP + Pyruvate + HCO3- <=> ADP + Orthophosphate + Oxaloacetate (R00344, EC 6.4.1.1). Catalysed by pyruvate carboxylase: pyc (M662_08485).
Hydrogen peroxide => Oxygen. 2 Hydrogen peroxide <=> Oxygen + 2 H2O (R00009, EC 1.11.1.6). Catalysed by catalase: M662_18560.
Glycine => L-Serine. 5,10-Methylenetetrahydrofolate + Glycine + H2O <=> Tetrahydrofolate + L-Serine (R00945, EC 2.1.2.1). Catalysed by glycine hydroxymethyltransferase: M662_17320.
(S)-Malate <=> Pyruvate. (S)-Malate + NAD+ <=> Pyruvate + CO2 + NADH + H+ (R00214, EC 1.1.1.38). Catalysed by malate dehydrogenase (oxaloacetate-decarboxylating): M662_13215.
Acetate => Acetyl-CoA. ATP + Acetate + CoA <=> AMP + Diphosphate + Acetyl-CoA (R00235, EC 6.2.1.1). Catalysed by acetyl-CoA synthetase: acsA (M662_00345), M662_04395, M662_09835.
Formate + Tetrahydrofolate => 10-Formyltetrahydrofolate. Tetrahydrofolate + Formate + ATP <=> ADP + Orthophosphate + 10-Formyltetrahydrofolate (R00943, EC 6.3.4.3). Catalysed by formate--tetrahydrofolate ligase: M662_10060.
10-Formyltetrahydrofolate => 5,10-Methenyltetrahydrofolate. 5,10-Methenyltetrahydrofolate + H2O <=> 10-Formyltetrahydrofolate + H+ (R01655, EC 3.5.4.9). Catalysed by methylenetetrahydrofolate dehydrogenase (NADP+) / methenyltetrahydrofolate cyclohydrolase: folD (M662_11655).
5,10-Methenyltetrahydrofolate => 5,10-Methylenetetrahydrofolate. 5,10-Methylenetetrahydrofolate + NADP+ <=> 5,10-Methenyltetrahydrofolate + NADPH (R01220, EC 1.5.1.5). Catalysed by methylenetetrahydrofolate dehydrogenase (NADP+) / methenyltetrahydrofolate cyclohydrolase: folD.
Propanoyl-CoA => Propenoyl-CoA. Electron-transferring flavoprotein + Propanoyl-CoA <=> Reduced electron-transferring flavoprotein + Propenoyl-CoA (R04432, EC 1.3.8.1). Catalysed by butyryl-CoA dehydrogenase: M662_17445.
3-Oxopropanoate => Acetyl-CoA. 3-Oxopropanoate + CoA + NAD+ <=> Acetyl-CoA + CO2 + NADH + H+ (R00705, EC 1.2.1.18, 1.2.1.27). Catalysed by malonate-semialdehyde dehydrogenase (acetylating) / methylmalonate-semialdehyde dehydrogenase: M662_06175.
3-Oxopropanoate => Acetyl-CoA. 3-Oxopropanoate + CoA + NADP+ <=> Acetyl-CoA + CO2 + NADPH + H+ (R00706, EC 1.2.1.18). Catalysed by malonate-semialdehyde dehydrogenase (acetylating) / methylmalonate-semialdehyde dehydrogenase: M662_06175.
3-Phospho-D-glycerate => 3-Phosphonooxypyruvate. 3-Phospho-D-glycerate + NAD+ <=> 3-Phosphonooxypyruvate + NADH + H+ (R01513, EC 1.1.1.95). Catalysed by D-3-phosphoglycerate dehydrogenase / 2-oxoglutarate reductase: M662_00035.
D-Ribose 5-phosphate <=> 5-Phospho-alpha-D-ribose 1-diphosphate. ATP + D-Ribose 5-phosphate <=> AMP + 5-Phospho-alpha-D-ribose 1-diphosphate (R01049, EC 2.7.6.1). Catalysed by ribose-phosphate pyrophosphokinase: M662_00545, M662_02830.
Pyruvate => Acetyl-CoA. Pyruvate + CoA + NAD+ <=> Acetyl-CoA + CO2 + NADH + H+ (R00209, EC 1.2.1.104). Catalysed by pyruvate dehydrogenase E1 component subunit alpha: pdhA (M662_08355); pyruvate dehydrogenase E1 component subunit beta: M662_08360; dihydrolipoyl dehydrogenase: lpdA; pyruvate dehydrogenase E2 component (dihydrolipoyllysine-residue acetyltransferase): M662_08365.
Butanoyl-CoA => Crotonoyl-CoA. Butanoyl-CoA + FAD <=> FADH2 + Crotonoyl-CoA (R01175, EC 1.3.8.1). Catalysed by butyryl-CoA dehydrogenase: M662_17445.
(S)-3-Hydroxybutanoyl-CoA <=> Acetoacetyl-CoA. (S)-3-Hydroxybutanoyl-CoA + NADP+ <=> Acetoacetyl-CoA + NADPH + H+ (R01976, EC 1.1.1.157). Catalysed by 3-hydroxybutyryl-CoA dehydrogenase: M662_04125, M662_17455.
2-Oxoglutarate => Succinyl-CoA. 2-Oxoglutarate + CoA + NAD+ <=> Succinyl-CoA + CO2 + NADH + H+ (R08549, EC 1.2.1.105). Catalysed by 2-oxoglutarate dehydrogenase E1 component: M662_05070; dihydrolipoyl dehydrogenase: lpdA; 2-oxoglutarate dehydrogenase E2 component (dihydrolipoamide succinyltransferase): odhB.
alpha-D-Glucose 6-phosphate <=> beta-D-Fructose 6-phosphate (R02740, EC 5.3.1.9). Catalysed by glucose-6-phosphate isomerase: M662_13740.
L-Serine => Ammonia + Pyruvate. L-Serine <=> Pyruvate + Ammonia (R00220, EC 4.3.1.17, 4.3.1.19). Catalysed by L-serine dehydratase: sdaAB (M662_08995), sdaAA (M662_09000); threonine dehydratase: ilvA (M662_06380).
Formate => CO2. Formate + NAD+ <=> H+ + CO2 + NADH (R00519, EC 1.17.1.9). Catalysed by formate dehydrogenase major subunit: fdhF (M662_07185).
D-Gluconic acid => 6-Phospho-D-gluconate. ATP + D-Gluconic acid <=> ADP + 6-Phospho-D-gluconate (R01737, EC 2.7.1.12). Catalysed by gluconokinase: M662_16865.
Formaldehyde => Formate. Formaldehyde + NAD+ + H2O <=> Formate + NADH + H+ (R00604, EC 1.2.1.46). Catalysed by glutathione-independent formaldehyde dehydrogenase: fdhA (M662_06455).
Links beta-D-Glucose and D-Glucono-1,5-lactone. beta-D-Glucose + NAD+ <=> D-Glucono-1,5-lactone + NADH + H+ (R01520, EC 1.1.1.47). Catalysed by glucose 1-dehydrogenase: M662_07750.
Links beta-D-Glucose and D-Glucono-1,5-lactone. beta-D-Glucose + NADP+ <=> D-Glucono-1,5-lactone + NADPH + H+ (R01521, EC 1.1.1.47). Catalysed by glucose 1-dehydrogenase: M662_07750.

Modules complete in this genome
Cysteine biosynthesis, serine => cysteine (M00021)
Formaldehyde assimilation, ribulose monophosphate pathway (M00345)
Citrate cycle, first carbon oxidation, oxaloacetate => 2-oxoglutarate (M00010)
Citrate cycle, second carbon oxidation, 2-oxoglutarate => oxaloacetate (M00011)
Glyoxylate cycle (M00012)
Glycolysis, core module involving three-carbon compounds (M00002)
Pentose phosphate pathway (Pentose phosphate cycle) (M00004)
PRPP biosynthesis, ribose-5P => PRPP (M00005)
Pentose phosphate pathway, oxidative phase, glucose-6P => ribulose-5P (M00006)
Glycolysis (Embden-Meyerhof pathway), glucose => pyruvate (M00001)
Pentose phosphate pathway, non-oxidative phase, fructose-6P => ribose-5P (M00007)
Citrate cycle (TCA cycle, Krebs cycle) (M00009)
Glycine cleavage system (M00621)
Phosphate acetyltransferase-acetate kinase pathway, acetyl-CoA => acetate (M00579)
Pentose phosphate pathway, archaea, fructose-6P => ribose-5P (M00580)
CAM (Crassulacean acid metabolism), dark (M00168)
Pyruvate oxidation, pyruvate => acetyl-CoA (M00307)
Methylcitrate cycle (M00982)
